Cardiolipin Biosynthesis CL(i-13:0/a-15:0/a-15:0/i-24:0) (SMP0055639, PW056556)

Organism: Homo sapiens
Category: Disease

Description
Cardiolipin (CL) is an important component of the inner mitochondrial membrane where it constitutes about 20% of the total lipid composition. It is essential for the optimal function of numerous enzymes that are involved in mitochondrial energy metabolism. (Wikipedia) Cardiolipin biosynthesis occurs mainly in the mitochondria, but there also exists an alternative synthesis route for CDP-diacylglycerol that takes place in the endoplasmic reticulum. This second route may supplement this pathway. All membrane-localized enzymes are coloured dark green in the image. First, dihydroxyacetone phosphate (or glycerone phosphate) from glycolysis is used by the cytosolic enzyme glycerol-3-phosphate dehydrogenase [NAD(+)] to synthesize sn-glycerol 3-phosphate. Second, the mitochondrial outer membrane enzyme glycerol-3-phosphate acyltransferase esterifies an acyl-group to the sn-1 position of sn-glycerol 3-phosphate to form 1-acyl-sn-glycerol 3-phosphate (lysophosphatidic acid or LPA). Third, the enzyme 1-acyl-sn-glycerol-3-phosphate acyltransferase converts LPA into phosphatidic acid (PA or 1,2-diacyl-sn-glycerol 3-phosphate) by esterifying an acyl-group to the sn-2 position of the glycerol backbone. PA is then transferred to the inner mitochondrial membrane to continue cardiolipin synthesis. Fourth, magnesium-dependent phosphatidate cytidylyltransferase catalyzes the conversion of PA into CDP-diacylglycerol. Fifth, CDP-diacylglycerol--glycerol-3-phosphate 3-phosphatidyltransferase synthesizes phosphatidylglycerophosphate (PGP). Sixth, phosphatidylglycerophosphatase and protein-tyrosine phosphatase dephosphorylates PGP to form phosphatidylglycerol (PG). Last, cardiolipin synthase catalyzes the synthesis of cardiolipin by transferring a phosphatidyl group from a second CDP-diacylglycerol to PG. It requires a divalent metal cation cofactor. Newly synthesized cardiolipins undergo remodeling, a process carried out by the enzyme tafazzin. A mutated tafazzin gene disrupts this post-synthetic remodeling and causes Barth syndrome (BTHS), an X-linked human disease (PMID: 16973164). BTHS patients seem to lack acyl specificity and consequently, many potential cardiolipin species can exist (PMID: 16226238).

Proteins
Phosphatidate cytidylyltransferase 2 (CDS2, O95674); Cardiolipin synthase (CRLS1, Q9UJA2); CDP-diacylglycerol--glycerol-3-phosphate 3-phosphatidyltransferase, mitochondrial (PGS1, Q32NB8); Glycerol-3-phosphate acyltransferase 1, mitochondrial (GPAM, Q9HCL2); Glycerol-3-phosphate dehydrogenase [NAD(+)], cytoplasmic (GPD1, P21695); Phosphatidylglycerophosphatase and protein-tyrosine phosphatase 1 (PTPMT1, Q8WUK0); 1-acyl-sn-glycerol-3-phosphate acyltransferase epsilon (AGPAT5, Q9NUQ2)

Metabolites
Anteisopentadecanoyl-CoA; CDP-DG(a-15:0/i-24:0); CDP-DG(i-13:0/a-15:0); CL(i-13:0/a-15:0/a-15:0/i-24:0); Coenzyme A; Cytidine monophosphate; Cytidine triphosphate; Dihydroxyacetone phosphate; Glycerol 3-phosphate; Hydrogen Ion; Isotridecanoyl-CoA; LPA(i-13:0/0:0); NAD; NADH; PA(i-13:0/a-15:0); PG(i-13:0/a-15:0); PGP(i-13:0/a-15:0); Phosphate; Pyrophosphate; Water

Reactions and transport
1. NADH + Dihydroxyacetone phosphate + Hydrogen Ion => NAD + Glycerol 3-phosphate; catalysed by Glycerol-3-phosphate dehydrogenase [NAD(+)], cytoplasmic (GPD1)
2. Isotridecanoyl-CoA + Glycerol 3-phosphate => Coenzyme A + LPA(i-13:0/0:0); catalysed by Glycerol-3-phosphate acyltransferase 1, mitochondrial (GPAM)
3. LPA(i-13:0/0:0) + Anteisopentadecanoyl-CoA => Coenzyme A + PA(i-13:0/a-15:0); catalysed by 1-acyl-sn-glycerol-3-phosphate acyltransferase epsilon (AGPAT5)
4. Cytidine triphosphate + PA(i-13:0/a-15:0) => CDP-DG(i-13:0/a-15:0) + Pyrophosphate; catalysed by Phosphatidate cytidylyltransferase 2 (CDS2); EC 2.7.7.41
5. CDP-DG(i-13:0/a-15:0) + Glycerol 3-phosphate => PGP(i-13:0/a-15:0) + Cytidine monophosphate; catalysed by CDP-diacylglycerol--glycerol-3-phosphate 3-phosphatidyltransferase, mitochondrial (PGS1); EC 2.7.8.5
6. PGP(i-13:0/a-15:0) + Water => PG(i-13:0/a-15:0) + Phosphate; catalysed by Phosphatidylglycerophosphatase and protein-tyrosine phosphatase 1 (PTPMT1)
7. CDP-DG(a-15:0/i-24:0) + PG(i-13:0/a-15:0) => Cytidine monophosphate + CL(i-13:0/a-15:0/a-15:0/i-24:0); catalysed by Cardiolipin synthase (CRLS1)

Linked pathways
Glycolysis via Dihydroxyacetone phosphate

References
PMID 16678169, PMID 21173190, PMID 22409430, PMID 18238778, PMID 16460752, PMID 24549054, PMID 7772607, PMID 14702039, PMID 17974005